One subsystem of SRR9275185.asm1 (Gibbons-Lab/2021_microbiome_course_data), a genome-scale metabolic model of an organism or community that the file does not name: 14 reactions and 12 genes.
The model file names no subsystems; reactions are grouped by the subsystem or pathway that their identifiers have in BiGG, VMH, KEGG or MetaCyc, so a group may be only a fragment of its pathway.

- Sedoheptulose 1,7-bisphosphate <-> Dihydroxyacetone phosphate + D-Erythrose 4-phosphate in the cytosol. Sedoheptulose 1,7-bisphosphate D-glyceraldehyde-3-phosphate-lyase (EC 4.1.2.13), encoded by k141_27_191. Rhea 30167, 30168; KEGG R01829; MetaNetX MNXR99461.
- Glyceraldehyde 3-phosphate + Sedoheptulose 7-phosphate <-> D-Erythrose 4-phosphate + D-Fructose 6-phosphate in the cytosol. Transaldolase (EC 2.2.1.2), encoded by k141_13_48. Rhea 17053, 17054; KEGG R01827; MetaNetX MNXR104715.
- D-Erythrose 4-phosphate + D-Xylulose 5-phosphate <-> D-Fructose 6-phosphate + Glyceraldehyde 3-phosphate in the cytosol. Transketolase (EC 2.2.1.1), encoded by k141_13_47. Rhea 27626, 27627; KEGG R01830; MetaNetX MNXR104869.
- Alpha-D-Ribose 5-phosphate + D-Xylulose 5-phosphate <-> Glyceraldehyde 3-phosphate + Sedoheptulose 7-phosphate in the cytosol. Transketolase (EC 2.2.1.1), encoded by k141_13_47. MetaNetX MNXR104868.
- D-Glucose 6-phosphate + NADP+ <-> 6-phospho-D-glucono-1,5-lactone + H+ + NADPH in the cytosol. Glucose 6-phosphate dehydrogenase (EC 1.1.1.363, 1.1.1.49), encoded by k141_27_99. Rhea 15841, 15842; KEGG R00835; MetaNetX MNXR99907.
- 6-phospho-D-glucono-1,5-lactone + H2O -> 6-Phospho-D-gluconate + H+ in the cytosol. 6-phosphogluconolactonase (EC 3.1.1.31), encoded by k141_27_101 or k141_27_99 or k141_55_139. Rhea 12556, 12557; KEGG R02035; MetaNetX MNXR102539.
- 6-Phospho-D-gluconate -> 2-Dehydro-3-deoxy-D-gluconate 6-phosphate + H2O in the cytosol. 6-phosphogluconate dehydratase (EC 4.2.1.12), encoded by k141_24_6. Rhea 17277, 17278; KEGG R02036; MetaNetX MNXR97898.
- 2-Dehydro-3-deoxy-D-gluconate 6-phosphate -> Glyceraldehyde 3-phosphate + Pyruvate in the cytosol. 2-dehydro-3-deoxy-phosphogluconate aldolase (EC 4.1.2.14, 4.1.2.55), no gene assigned. Rhea 17089, 17090; KEGG R05605; MetaNetX MNXR97897.
- 6-Phospho-D-gluconate + NADP+ -> CO2 + NADPH + D-Ribulose 5-phosphate in the cytosol. Phosphogluconate dehydrogenase (EC 1.1.1.351, 1.1.1.44), encoded by k141_27_102. Rhea 10116, 10117; KEGG R01528; MetaNetX MNXR100389.
- D-Ribulose 5-phosphate <-> D-Xylulose 5-phosphate in the cytosol. Ribulose 5-phosphate 3-epimerase (EC 5.1.3.1), encoded by k141_62_14. Rhea 13677, 13678; KEGG R01529; MetaNetX MNXR104083.
- Phosphate + D-Xylulose 5-phosphate -> Acetyl phosphate + Glyceraldehyde 3-phosphate + H2O in the cytosol. Phosphoketolase (xylulose-5-phosphate utilizing), encoded by k141_1_21.
- Alpha-D-Ribose 5-phosphate <-> D-Ribulose 5-phosphate in the cytosol. Ribose-5-phosphate isomerase (EC 5.3.1.6), encoded by k141_28_102. MetaNetX MNXR104084.
- D-Glucose 6-phosphate <-> Beta D glucose 6 phosphate in the cytosol. Glucose 6 phosphate isomerase (EC 5.1.3.15, 5.3.1.9), encoded by k141_69_28. MetaNetX MNXR99909.
- Beta D glucose 6 phosphate + NADP+ -> 6-phospho-D-glucono-1,5-lactone + H+ + NADPH in the cytosol. Beta-D-Glucose-6-phosphate NADP+ 1-oxoreductase (EC 1.1.1.363, 1.1.1.49), encoded by k141_27_99. KEGG R02736; MetaNetX MNXR99903.

Subsystem: Pentose phosphate pathway